Transport reactions in Homo sapiens (part 21 of 25)
Subsystem of Generic genome-scale metabolic model of Homo sapiens (QuantitativeBiology/ai-hackathon-humangem), a genome-scale metabolic model of Homo sapiens. It holds 4018 reactions and 538 genes.

3214. Transport of TrpAlaPro, Extracellular (MAR10927)
   H+ [extracellular] + Tryptophanyl-Alanyl-Proline [extracellular] <-> H+ [cytosol] + Tryptophanyl-Alanyl-Proline [cytosol]
   Genes: SLC15A1 or SLC15A2

3215. Transport of TrpArgAla, Extracellular (MAR10928)
   H+ [extracellular] + Tryptophanyl-Arginyl-Alanine [extracellular] <-> H+ [cytosol] + Tryptophanyl-Arginyl-Alanine [cytosol]
   Genes: SLC15A1 or SLC15A2

3216. Transport of TrpAspAsp, Extracellular (MAR10929)
   H+ [extracellular] + Tryptophanyl-Aspartyl-Aspartate [extracellular] <-> H+ [cytosol] + Tryptophanyl-Aspartyl-Aspartate [cytosol]
   Genes: SLC15A1 or SLC15A2

3217. Transport of TrpGlnGln, Extracellular (MAR10930)
   H+ [extracellular] + Tryptophanyl-Glutaminyl-Glutamine [extracellular] <-> H+ [cytosol] + Tryptophanyl-Glutaminyl-Glutamine [cytosol]
   Genes: SLC15A1 or SLC15A2

3218. Transport of TrpGluGly, Extracellular (MAR10931)
   H+ [extracellular] + Tryptophanyl-Glutamyl-Glycine [extracellular] <-> H+ [cytosol] + Tryptophanyl-Glutamyl-Glycine [cytosol]
   Genes: SLC15A1 or SLC15A2

3219. Transport of TrpGluLeu, Extracellular (MAR10932)
   H+ [extracellular] + Tryptophanyl-Glutamyl-Leucine [extracellular] <-> H+ [cytosol] + Tryptophanyl-Glutamyl-Leucine [cytosol]
   Genes: SLC15A1 or SLC15A2

3220. Transport of TrpGluPro, Extracellular (MAR10933)
   H+ [extracellular] + Tryptophanyl-Glutamyl-Proline [extracellular] <-> H+ [cytosol] + Tryptophanyl-Glutamyl-Proline [cytosol]
   Genes: SLC15A1 or SLC15A2

3221. Transport of TrpGluTyr, Extracellular (MAR10934)
   H+ [extracellular] + Tryptophanyl-Glutamyl-Tyrosine [extracellular] <-> H+ [cytosol] + Tryptophanyl-Glutamyl-Tyrosine [cytosol]
   Genes: SLC15A1 or SLC15A2

3222. Transport of TrpGlyLeu, Extracellular (MAR10935)
   H+ [extracellular] + Tryptophanyl-Glycyl-Leucine [extracellular] <-> H+ [cytosol] + Tryptophanyl-Glycyl-Leucine [cytosol]
   Genes: SLC15A1 or SLC15A2

3223. Transport of TrpGlyPhe, Extracellular (MAR10936)
   H+ [extracellular] + Tryptophanyl-Glycyl-Phenylalanine [extracellular] <-> H+ [cytosol] + Tryptophanyl-Glycyl-Phenylalanine [cytosol]
   Genes: SLC15A1 or SLC15A2

3224. Transport of TrpGlyVal, Extracellular (MAR10937)
   H+ [extracellular] + Tryptophanyl-Glycyl-Valine [extracellular] <-> H+ [cytosol] + Tryptophanyl-Glycyl-Valine [cytosol]
   Genes: SLC15A1 or SLC15A2

3225. Transport of TrpHisMet, Extracellular (MAR10938)
   H+ [extracellular] + Tryptophanyl-Histidyl-Methionine [extracellular] <-> H+ [cytosol] + Tryptophanyl-Histidyl-Methionine [cytosol]
   Genes: SLC15A1 or SLC15A2

3226. Transport of TrpIleLys, Extracellular (MAR10939)
   H+ [extracellular] + Tryptophanyl-Isoleucyl-Lysine [extracellular] <-> H+ [cytosol] + Tryptophanyl-Isoleucyl-Lysine [cytosol]
   Genes: SLC15A1 or SLC15A2

3227. Transport of TrpIleTrp, Extracellular (MAR10940)
   H+ [extracellular] + Tryptophanyl-Isoleucyl-Tryptophan [extracellular] <-> H+ [cytosol] + Tryptophanyl-Isoleucyl-Tryptophan [cytosol]
   Genes: SLC15A1 or SLC15A2

3228. Transport of TrpLeuVal, Extracellular (MAR10941)
   H+ [extracellular] + Tryptophanyl-Leucyl-Valine [extracellular] <-> H+ [cytosol] + Tryptophanyl-Leucyl-Valine [cytosol]
   Genes: SLC15A1 or SLC15A2

3229. Transport of TrpLys, Extracellular (MAR10942)
   H+ [extracellular] + Tryptophanyl-Lysine [extracellular] <-> H+ [cytosol] + Tryptophanyl-Lysine [cytosol]
   Genes: SLC15A1 or SLC15A2

3230. Transport of TrpMetArg, Extracellular (MAR10943)
   H+ [extracellular] + Tryptophanyl-Methionyl-Arginine [extracellular] <-> H+ [cytosol] + Tryptophanyl-Methionyl-Arginine [cytosol]
   Genes: SLC15A1 or SLC15A2

3231. Transport of TrpMetVal, Extracellular (MAR10944)
   H+ [extracellular] + Tryptophanyl-Methionyl-Valine [extracellular] <-> H+ [cytosol] + Tryptophanyl-Methionyl-Valine [cytosol]
   Genes: SLC15A1 or SLC15A2

3232. Transport of TrpPhe, Extracellular (MAR10945)
   H+ [extracellular] + Tryptophanyl-Phenylalanine [extracellular] <-> H+ [cytosol] + Tryptophanyl-Phenylalanine [cytosol]
   Genes: SLC15A1 or SLC15A2

3233. Transport of TrpProGly, Extracellular (MAR10946)
   H+ [extracellular] + Tryptophanyl-Prolyl-Glycine [extracellular] <-> H+ [cytosol] + Tryptophanyl-Prolyl-Glycine [cytosol]
   Genes: SLC15A1 or SLC15A2

3234. Transport of TrpProLeu, Extracellular (MAR10947)
   H+ [extracellular] + Tryptophanyl-Prolyl-Leucine [extracellular] <-> H+ [cytosol] + Tryptophanyl-Prolyl-Leucine [cytosol]
   Genes: SLC15A1 or SLC15A2

3235. Transport of TrpProVal, Extracellular (MAR10948)
   H+ [extracellular] + Tryptophanyl-Prolyl-Valine [extracellular] <-> H+ [cytosol] + Tryptophanyl-Prolyl-Valine [cytosol]
   Genes: SLC15A1 or SLC15A2

3236. Transport of TrpSerTyr, Extracellular (MAR10949)
   H+ [extracellular] + Tryptophanyl-Seryl-Tyrosine [extracellular] <-> H+ [cytosol] + Tryptophanyl-Seryl-Tyrosine [cytosol]
   Genes: SLC15A1 or SLC15A2

3237. Transport of TrpThrGlu, Extracellular (MAR10950)
   H+ [extracellular] + Tryptophanyl-Threonyl-Glutamate [extracellular] <-> H+ [cytosol] + Tryptophanyl-Threonyl-Glutamate [cytosol]
   Genes: SLC15A1 or SLC15A2

3238. Transport of TrpThrIle, Extracellular (MAR10951)
   H+ [extracellular] + Tryptophanyl-Threonyl-Isoleucine [extracellular] <-> H+ [cytosol] + Tryptophanyl-Threonyl-Isoleucine [cytosol]
   Genes: SLC15A1 or SLC15A2

3239. Transport of TrpThrTyr, Extracellular (MAR10952)
   H+ [extracellular] + Tryptophanyl-Threonyl-Tyrosine [extracellular] <-> H+ [cytosol] + Tryptophanyl-Threonyl-Tyrosine [cytosol]
   Genes: SLC15A1 or SLC15A2

3240. Transport of TrpTyrGln, Extracellular (MAR10953)
   H+ [extracellular] + Tryptophanyl-Tyrosyl-Glutamine [extracellular] <-> H+ [cytosol] + Tryptophanyl-Tyrosyl-Glutamine [cytosol]
   Genes: SLC15A1 or SLC15A2

3241. Transport of Trptyrtyr, Extracellular (MAR10954)
   H+ [extracellular] + Tryptophanyl-Tyrosyl-Tyrosine [extracellular] <-> H+ [cytosol] + Tryptophanyl-Tyrosyl-Tyrosine [cytosol]
   Genes: SLC15A1 or SLC15A2

3242. Transport of TrpValAsp, Extracellular (MAR10955)
   H+ [extracellular] + Tryptophanyl-Valyl-Aspartate [extracellular] <-> H+ [cytosol] + Tryptophanyl-Valyl-Aspartate [cytosol]
   Genes: SLC15A1 or SLC15A2

3243. Transport of TyrAla, Extracellular (MAR10956)
   H+ [extracellular] + Tyrosyl-Alanine [extracellular] <-> H+ [cytosol] + Tyrosyl-Alanine [cytosol]
   Genes: SLC15A1 or SLC15A2

3244. Transport of TyrAlaPhe, Extracellular (MAR10957)
   H+ [extracellular] + Tyrosyl-Alaninyl-Phenylalanine [extracellular] <-> H+ [cytosol] + Tyrosyl-Alaninyl-Phenylalanine [cytosol]
   Genes: SLC15A1 or SLC15A2

3245. Transport of TyrArgGlu, Extracellular (MAR10958)
   H+ [extracellular] + Tyrosyl-Arginyl-Glutamate [extracellular] <-> H+ [cytosol] + Tyrosyl-Arginyl-Glutamate [cytosol]
   Genes: SLC15A1 or SLC15A2

3246. Transport of TyrArgSer, Extracellular (MAR10959)
   H+ [extracellular] + Tyrosyl-Arginyl-Serine [extracellular] <-> H+ [cytosol] + Tyrosyl-Arginyl-Serine [cytosol]
   Genes: SLC15A1 or SLC15A2

3247. Transport of TyrAspArg, Extracellular (MAR10960)
   H+ [extracellular] + Tyrosyl-Aspartyl-Arginine [extracellular] <-> H+ [cytosol] + Tyrosyl-Aspartyl-Arginine [cytosol]
   Genes: SLC15A1 or SLC15A2

3248. Transport of TyrCysGly, Extracellular (MAR10961)
   H+ [extracellular] + Tyrosyl-Cysteinyl-Glycine [extracellular] <-> H+ [cytosol] + Tyrosyl-Cysteinyl-Glycine [cytosol]
   Genes: SLC15A1 or SLC15A2

3249. Transport of TyrCysThr, Extracellular (MAR10962)
   H+ [extracellular] + Tyrosyl-Cysteinyl-Threonine [extracellular] <-> H+ [cytosol] + Tyrosyl-Cysteinyl-Threonine [cytosol]
   Genes: SLC15A1 or SLC15A2

3250. Transport of TyrGlu, Extracellular (MAR10963)
   H+ [extracellular] + Tyrosyl-Glutamate [extracellular] <-> H+ [cytosol] + Tyrosyl-Glutamate [cytosol]
   Genes: SLC15A1 or SLC15A2

3251. Transport of TyrLeuArg, Extracellular (MAR10964)
   H+ [extracellular] + Tyrosyl-Leucyl-Arginine [extracellular] <-> H+ [cytosol] + Tyrosyl-Leucyl-Arginine [cytosol]
   Genes: SLC15A1 or SLC15A2

3252. Transport of TyrPheTyr, Extracellular (MAR10965)
   H+ [extracellular] + Tyrosyl-Phenylalanyl-Tyrosine [extracellular] <-> H+ [cytosol] + Tyrosyl-Phenylalanyl-Tyrosine [cytosol]
   Genes: SLC15A1 or SLC15A2

3253. Transport of TyrThr, Extracellular (MAR10966)
   H+ [extracellular] + Tyrosyl-Threonine [extracellular] <-> H+ [cytosol] + Tyrosyl-Threonine [cytosol]
   Genes: SLC15A1 or SLC15A2

3254. Transport of TyrTrpPhe, Extracellular (MAR10967)
   H+ [extracellular] + Tyrosyl-Tryptophanyl-Phenylalanine [extracellular] <-> H+ [cytosol] + Tyrosyl-Tryptophanyl-Phenylalanine [cytosol]
   Genes: SLC15A1 or SLC15A2

3255. Transport of Tyrtyr, Extracellular (MAR10968)
   H+ [extracellular] + Tyrosyl-Tyrosine [extracellular] <-> H+ [cytosol] + Tyrosyl-Tyrosine [cytosol]
   Genes: SLC15A1 or SLC15A2

3256. Transport of TyrValMet, Extracellular (MAR10969)
   H+ [extracellular] + Tyrosyl-Valyl-Methionine [extracellular] <-> H+ [cytosol] + Tyrosyl-Valyl-Methionine [cytosol]
   Genes: SLC15A1 or SLC15A2

3257. Transport of ValArgGly, Extracellular (MAR10970)
   H+ [extracellular] + Valyl-Arginyl-Glycine [extracellular] <-> H+ [cytosol] + Valyl-Arginyl-Glycine [cytosol]
   Genes: SLC15A1 or SLC15A2

3258. Transport of ValHisAsn, Extracellular (MAR10971)
   H+ [extracellular] + Valyl-Histidyl-Asparagine [extracellular] <-> H+ [cytosol] + Valyl-Histidyl-Asparagine [cytosol]
   Genes: SLC15A1 or SLC15A2

3259. Transport of ValLeuPhe, Extracellular (MAR10972)
   H+ [extracellular] + Valyl-Leucyl-Phenylalanine [extracellular] <-> H+ [cytosol] + Valyl-Leucyl-Phenylalanine [cytosol]
   Genes: SLC15A1 or SLC15A2

3260. Transport of ValLysTyr, Extracellular (MAR10973)
   H+ [extracellular] + Valyl-Lysyl-Tyrosine [extracellular] <-> H+ [cytosol] + Valyl-Lysyl-Tyrosine [cytosol]
   Genes: SLC15A1 or SLC15A2

3261. Transport of ValPheArg, Extracellular (MAR10974)
   H+ [extracellular] + Valyl-Phenylalanyl-Arginine [extracellular] <-> H+ [cytosol] + Valyl-Phenylalanyl-Arginine [cytosol]
   Genes: SLC15A1 or SLC15A2

3262. Transport of ValProTrp, Extracellular (MAR10975)
   H+ [extracellular] + Valyl-Prolyl-Tryptophan [extracellular] <-> H+ [cytosol] + Valyl-Prolyl-Tryptophan [cytosol]
   Genes: SLC15A1 or SLC15A2

3263. Transport of ValSerArg, Extracellular (MAR10976)
   H+ [extracellular] + Valyl-Seryl-Arginine [extracellular] <-> H+ [cytosol] + Valyl-Seryl-Arginine [cytosol]
   Genes: SLC15A1 or SLC15A2

3264. Transport of ValTrpPhe, Extracellular (MAR10977)
   H+ [extracellular] + Valyl-Tryptophanyl-Phenylalanine [extracellular] <-> H+ [cytosol] + Valyl-Tryptophanyl-Phenylalanine [cytosol]
   Genes: SLC15A1 or SLC15A2

3265. Transport of ValTrpVal, Extracellular (MAR10978)
   H+ [extracellular] + Valyl-Tryptophanyl-Valine [extracellular] <-> H+ [cytosol] + Valyl-Tryptophanyl-Valine [cytosol]
   Genes: SLC15A1 or SLC15A2

3266. Transport of ValVal, Extracellular (MAR10979)
   H+ [extracellular] + Valyl-Valine [extracellular] <-> H+ [cytosol] + Valyl-Valine [cytosol]
   Genes: SLC15A1 or SLC15A2

3267. Transport of TrpGlyAsp, Extracellular (MAR10980)
   H+ [extracellular] + Tryptophanyl-Glycyl-Aspartate [extracellular] <-> H+ [cytosol] + Tryptophanyl-Glycyl-Aspartate [cytosol]
   Genes: SLC15A1 or SLC15A2

3268. Transport of 2-Palmitoylglycerophosphocholine (MAR11226)
   2-Palmitoylglycerophosphocholine [extracellular] <-> 2-Palmitoylglycerophosphocholine [cytosol]
   MetaNetX MNXR156964

3269. transport of 1-Gamma-Linolenoyl-Cholesterol (cytosol to extracellular) (MAR11227)
   1-Gamma-Linolenoyl-Cholesterol, Cholesterol-Ester (18:3, Delta 6, 9, 12) [extracellular] <-> 1-Gamma-Linolenoyl-Cholesterol, Cholesterol-Ester (18:3, Delta 6, 9, 12) [cytosol]

3270. transport of 1-Gamma-Linolenoyl-Cholesterol (cytosol to lysosome) (MAR11282)
   1-Gamma-Linolenoyl-Cholesterol, Cholesterol-Ester (18:3, Delta 6, 9, 12) [cytosol] <-> 1-Gamma-Linolenoyl-Cholesterol, Cholesterol-Ester (18:3, Delta 6, 9, 12) [lysosome]

3271. transport of 1-Linoleoyl-Cholesterol (cytosol to extracellular) (MAR11228)
   1-Linoleoyl-Cholesterol, Cholesterol-Ester (18:2, Delta 9, 12) [extracellular] <-> 1-Linoleoyl-Cholesterol, Cholesterol-Ester (18:2, Delta 9, 12) [cytosol]
   MetaNetX MNXR157229

3272. transport of 1-Linoleoyl-Cholesterol (cytosol to lysosome) (MAR11283)
   1-Linoleoyl-Cholesterol, Cholesterol-Ester (18:2, Delta 9, 12) [cytosol] <-> 1-Linoleoyl-Cholesterol, Cholesterol-Ester (18:2, Delta 9, 12) [lysosome]
   MetaNetX MNXR157229

3273. Transport of 1-Vaccenoyl-Cholesterol, Cholesterol-Ester (18:1, Delta 11) (MAR11229)
   1-Vaccenoyl-Cholesterol, Cholesterol-Ester (18:1, Delta 11) [extracellular] <-> 1-Vaccenoyl-Cholesterol, Cholesterol-Ester (18:1, Delta 11) [cytosol]
   MetaNetX MNXR157228

3274. transport of 1-Vaccenoyl-Cholesterol (cytosol to lysosome) (MAR11284)
   1-Vaccenoyl-Cholesterol, Cholesterol-Ester (18:1, Delta 11) [cytosol] <-> 1-Vaccenoyl-Cholesterol, Cholesterol-Ester (18:1, Delta 11) [lysosome]
   MetaNetX MNXR157228

3275. transport of 1-Timnodnoyl-Cholesterol (cytosol to extracellular) (MAR11230)
   cholesteryl (5Z,8Z,11Z,14Z,17Z)-eicosapentaenoate [extracellular] <-> cholesteryl (5Z,8Z,11Z,14Z,17Z)-eicosapentaenoate [cytosol]
   MetaNetX MNXR157232

3276. transport of 1-Timnodnoyl-Cholesterol (cytosol to lysosome) (MAR11285)
   cholesteryl (5Z,8Z,11Z,14Z,17Z)-eicosapentaenoate [cytosol] <-> cholesteryl (5Z,8Z,11Z,14Z,17Z)-eicosapentaenoate [lysosome]
   MetaNetX MNXR157232

3277. transport of Cholesteryl Arachidonate (cytosol to extracellular) (MAR11231)
   Cholesteryl Arachidonate, Cholesterol-Ester (20:4, Delta 5,8,11,14) [extracellular] <-> Cholesteryl Arachidonate, Cholesterol-Ester (20:4, Delta 5,8,11,14) [cytosol]
   MetaNetX MNXR157231

3278. transport of Cholesteryl Arachidonate (cytosol to lysosome) (MAR11286)
   Cholesteryl Arachidonate, Cholesterol-Ester (20:4, Delta 5,8,11,14) [cytosol] <-> Cholesteryl Arachidonate, Cholesterol-Ester (20:4, Delta 5,8,11,14) [lysosome]
   MetaNetX MNXR157231

3279. transport of Cholesteryl Docosahexanoate (cytosol to extracellular) (MAR11232)
   Cholesteryl Docosahexanoate, Cholesterol-Ester (22:6, Delta 4,7,10,13,16,19) [extracellular] <-> Cholesteryl Docosahexanoate, Cholesterol-Ester (22:6, Delta 4,7,10,13,16,19) [cytosol]
   MetaNetX MNXR157233

3280. transport of Cholesteryl Docosahexanoate (cytosol to lysosome) (MAR11287)
   Cholesteryl Docosahexanoate, Cholesterol-Ester (22:6, Delta 4,7,10,13,16,19) [cytosol] <-> Cholesteryl Docosahexanoate, Cholesterol-Ester (22:6, Delta 4,7,10,13,16,19) [lysosome]
   MetaNetX MNXR157233

3281. transport of 1-Docosatetraenoyglycerophosphoethanolam... (cytosol to extracellular) (MAR11233)
   1-Docosatetraenoyglycerophosphoethanolamine (22:4, Delta 7, 10, 13, 16) [extracellular] <-> 1-Docosatetraenoyglycerophosphoethanolamine (22:4, Delta 7, 10, 13, 16) [cytosol]
   MetaNetX MNXR157000

3282. Transport of Lysopc A C26:1 (Delta 5) (MAR11234)
   Lysopc A C26:1 (Delta 5) [extracellular] <-> Lysopc A C26:1 (Delta 5) [cytosol]
   MetaNetX MNXR156986

3283. Transport of Lysopc A C28:1 (Delta 5) (MAR11235)
   Lysopc A C28:1 (Delta 5) [extracellular] <-> Lysopc A C28:1 (Delta 5) [cytosol]
   MetaNetX MNXR156987

3284. Transport of Lysopc A C28:0 (MAR11236)
   Lysopc A C28:0 [extracellular] <-> Lysopc A C28:0 [cytosol]
   MetaNetX MNXR156988

3285. Transport of 3-Hydroxy Butyryl Carnitine (MAR11237)
   3-Hydroxy Butyryl Carnitine [extracellular] <-> 3-Hydroxy Butyryl Carnitine [cytosol]
   Evidence: PMID 11489939, 17347912, 20157782
   MetaNetX MNXR96226

3286. Transport of 3-Hydroxydodecanoylcarnitine (MAR11238)
   3-Hydroxydodecanoylcarnitine [extracellular] <-> 3-Hydroxydodecanoylcarnitine [cytosol]
   Evidence: PMID 15535801
   MetaNetX MNXR97212

3287. Transport of 3-Hydroxydecanoylcarnitine (MAR11239)
   3-Hydroxydecanoylcarnitine [extracellular] <-> 3-Hydroxydecanoylcarnitine [cytosol]
   Evidence: PMID 19720082
   MetaNetX MNXR97224

3288. Transport of 3-Hydroxyhexadecenoylcarnitine (MAR11240)
   3-Hydroxyhexadecenoylcarnitine [extracellular] <-> 3-Hydroxyhexadecenoylcarnitine [cytosol]
   Evidence: PMID 19720082
   MetaNetX MNXR156350

3289. Transport of 3-Hydroxyhexadecanoylcarnitine (MAR11241)
   3-Hydroxyhexadecanoylcarnitine [extracellular] <-> 3-Hydroxyhexadecanoylcarnitine [cytosol]
   Evidence: PMID 19720082
   MetaNetX MNXR100618

3290. Transport of 3-Hydroxy-Isovaleryl Carnitine (MAR11242)
   3-Hydroxy-Isovaleryl Carnitine [extracellular] <-> 3-Hydroxy-Isovaleryl Carnitine [cytosol]
   Evidence: PMID 19720082
   MetaNetX MNXR156362

3291. Transport of 3-Hydroxyoctadecadienoylcarnitine (MAR11243)
   3-Hydroxyoctadecadienoylcarnitine [extracellular] <-> 3-Hydroxyoctadecadienoylcarnitine [cytosol]
   MetaNetX MNXR156370

3292. Transport of 3-Hydroxyoctadecanoyl Carnitine (MAR11244)
   3-Hydroxyoctadecanoyl Carnitine [extracellular] <-> 3-Hydroxyoctadecanoyl Carnitine [cytosol]
   Evidence: PMID 19720082
   MetaNetX MNXR156371

3293. Transport of 3-Hydroxy-Octadecenoyl Carnitine (MAR11245)
   3-Hydroxy-Octadecenoyl Carnitine [extracellular] <-> 3-Hydroxy-Octadecenoyl Carnitine [cytosol]
   Evidence: PMID 19720082
   MetaNetX MNXR156372

3294. Transport of 3-Hydroxy-Tetradecanoyl Carnitine (MAR11246)
   3-Hydroxy-Tetradecanoyl Carnitine [extracellular] <-> 3-Hydroxy-Tetradecanoyl Carnitine [cytosol]
   Evidence: PMID 20583174
   MetaNetX MNXR100744

3295. Transport of 3-Hydroxy Tetradecenoyl-7-Carnitine (MAR11247)
   3-Hydroxy Tetradecenoyl-7-Carnitine [extracellular] <-> 3-Hydroxy Tetradecenoyl-7-Carnitine [cytosol]
   Evidence: PMID 21281499

3296. Transport of 3-Hydroxy Trans7, 10-Hexadecadienoyl Carnitine (MAR11248)
   3-Hydroxy Trans7,10-Hexadecadienoyl Carnitine [extracellular] <-> 3-Hydroxy Trans7,10-Hexadecadienoyl Carnitine [cytosol]
   Evidence: PMID 21281499

3297. Transport of 3-Hydroxy Trans5, 8Tetradecadienoyl Carnitine (MAR11249)
   3-Hydroxy Trans5,8Tetradecadienoyl Carnitine [extracellular] <-> 3-Hydroxy Trans5,8Tetradecadienoyl Carnitine [cytosol]
   Evidence: PMID 21281499

3298. Transport of Decenoyl Carnitine (MAR11251)
   Decenoyl Carnitine [extracellular] <-> Decenoyl Carnitine [cytosol]
   Evidence: PMID 19720082
   MetaNetX MNXR154971

3299. Transport of Decanoyl Carnitine (MAR11252)
   Decanoyl Carnitine [extracellular] <-> Decanoyl Carnitine [cytosol]
   Evidence: PMID 19720082

3300. Transport of Sebacoyl Carnitine (MAR11253)
   Sebacoyl Carnitine [extracellular] <-> Sebacoyl Carnitine [cytosol]
   Evidence: PMID 3119938, 6959231
   MetaNetX MNXR96374

3301. Transport of Dodecanedioyl Carnitine (MAR11254)
   Dodecanedioyl Carnitine [extracellular] <-> Dodecanedioyl Carnitine [cytosol]
   Evidence: PMID 16146704
   MetaNetX MNXR154977

3302. Transport of hexadecanedioic acid mono-L-carnitine ester (MAR11255)
   hexadecanedioic acid mono-L-carnitine ester [extracellular] <-> hexadecanedioic acid mono-L-carnitine ester [cytosol]
   Evidence: PMID 2064600
   MetaNetX MNXR155004

3303. Transport of Malonyl Carnitine (MAR11256)
   malonyl-carnitine [extracellular] <-> malonyl-carnitine [cytosol]
   Evidence: PMID 19720082
   MetaNetX MNXR155008

3304. Transport of Succinyl Carnitine (MAR11258)
   Succinyl Carnitine [extracellular] <-> Succinyl Carnitine [cytosol]
   Evidence: PMID 9266369
   MetaNetX MNXR96416

3305. Transport of Tiglyl Carnitine (MAR11259)
   Tiglyl Carnitine [extracellular] <-> Tiglyl Carnitine [cytosol]
   Evidence: PMID 20157782
   MetaNetX MNXR104864

3306. Transport of Glutaryl Carnitine (MAR11260)
   Glutaryl Carnitine [extracellular] <-> Glutaryl Carnitine [cytosol]
   Evidence: PMID 19720082
   MetaNetX MNXR155009

3307. Transport of Adipoyl Carnitine (MAR11262)
   Adipoyl Carnitine [extracellular] <-> Adipoyl Carnitine [cytosol]
   Evidence: PMID 19720082
   MetaNetX MNXR96424

3308. Transport of Octenoyl Carnitine (MAR11263)
   Octenoyl Carnitine [extracellular] <-> Octenoyl Carnitine [cytosol]
   Evidence: PMID 12828998
   MetaNetX MNXR155012

3309. Transport of Octanoyl Carnitine (MAR11264)
   L-octanoylcarnitine [extracellular] <-> L-octanoylcarnitine [cytosol]
   Evidence: PMID 19720082
   MetaNetX MNXR96429

3310. Transport of Suberyl Carnitine (MAR11265)
   Suberyl Carnitine [extracellular] <-> Suberyl Carnitine [cytosol]
   Evidence: PMID 6959231
   MetaNetX MNXR96431

3311. Transport of Lauroyl Carnitine (MAR11266)
   dodecanoylcarnitine [extracellular] <-> dodecanoylcarnitine [cytosol]
   Evidence: PMID 12828998, 20026021, 21463612, 9498103
   MetaNetX MNXR155697

3312. Transport of Dodecenoyl Carnitine (MAR11267)
   Dodecenoyl Carnitine [extracellular] <-> Dodecenoyl Carnitine [cytosol]
   Evidence: PMID 20026021
   MetaNetX MNXR155698

3313. Transport of Decadienoyl Carnitine (MAR11268)
   Decadienoyl Carnitine [extracellular] <-> Decadienoyl Carnitine [cytosol]
   Evidence: PMID 21215187
   MetaNetX MNXR155708

3314. Transport of Isovaleryl Carnitine (MAR11271)
   Isovaleryl Carnitine [extracellular] <-> Isovaleryl Carnitine [cytosol]
   Evidence: PMID 19720082
   MetaNetX MNXR100895

3315. Transport of Tetradecadienoyl Carnitine (MAR11278)
   Tetradecadienoyl Carnitine [extracellular] <-> Tetradecadienoyl Carnitine [cytosol]
   Evidence: PMID 19720082
   MetaNetX MNXR157133

3316. Transport of Tetradecenoyl Carnitine (MAR11279)
   Tetradecenoyl Carnitine [extracellular] <-> Tetradecenoyl Carnitine [cytosol]
   Evidence: PMID 19720082
   MetaNetX MNXR157136

3317. Intracellular Transport for Benzoyl-Glycine (MAR11288)
   hippurate [mitochondria] <-> hippurate [cytosol]
   MetaNetX MNXR154863

3318. Transport of Hippurate (Benzoylglycine), Extracellular (MAR09930)
   hippurate [cytosol] <-> hippurate [extracellular]
   MetaNetX MNXR154863

3319. Transport of Phenylacetylglycine, Mitochondrial (MAR11289)
   phenylacetylglycine [mitochondria] <-> phenylacetylglycine [cytosol]
   MetaNetX MNXR157011

3320. Transport of phenylacetylglycine (MAR08798)
   phenylacetylglycine [cytosol] <-> phenylacetylglycine [extracellular]
   Evidence: PMID 19072164
   MetaNetX MNXR157011

3321. Transport of Homocystine (MAR11300)
   L-Homocystine [cytosol] <-> L-Homocystine [extracellular]

3322. Transport of Phosphatidate, Mitochondrial (MAR11302), EC 3.2.1.18
   phosphatidate-LD-TAG pool [cytosol] <-> phosphatidate-LD-TAG pool [mitochondria]
   Evidence: PMID 22041191

3323. 3-Methoxytyramine Secretion via Secretory Vesicle (ATP Driven) (MAR11306)
   3 3-methoxytyramine [cytosol] + 2 ATP [cytosol] + 2 H2O [cytosol] -> 3 3-methoxytyramine [extracellular] + 2 ADP [cytosol] + 2 H+ [cytosol] + 2 Pi [cytosol]
   Evidence: PMID 21749716
   MetaNetX MNXR94930

3324. Homocysteine Transport, Extracellular (MAR11313)
   homocysteine [extracellular] <-> homocysteine [cytosol]
   Evidence: PMID 21749716
   MetaNetX MNXR100580

3325. Proton Diffusion (MAR11318)
   H+ [extracellular] <-> H+ [cytosol]
   Evidence: PMID 21749716
   Rhea 34982, 34979

3326. Core4 (Mucin O-Glycan) Export (MAR11324)
   core 4 [Golgi apparatus] -> core 4 [extracellular]
   Evidence: PMID 25901891

3327. Core5 (Mucin O-Glycan) Export (MAR11325)
   core 5 [Golgi apparatus] -> core 5 [extracellular]
   Evidence: PMID 25901891
   MetaNetX MNXR142752

3328. Core7 (Mucin O-Glycan) Export (MAR11326)
   core 7 [Golgi apparatus] -> core 7 [extracellular]
   Evidence: PMID 25901891
   MetaNetX MNXR142753

3329. Core8 (Mucin O-Glycan) Export (MAR11327)
   core 8 [Golgi apparatus] -> core 8 [extracellular]
   Evidence: PMID 25901891
   MetaNetX MNXR142754

3330. Dst_Antigen (Mucin O-Glycan) Export (MAR11328)
   disialyl-T antigen [Golgi apparatus] -> disialyl-T antigen [extracellular]
   Evidence: PMID 25901891
   MetaNetX MNXR142761

3331. Galactosamine Import (MAR11329)
   D-Galactosamine [extracellular] <-> D-Galactosamine [cytosol]
   Evidence: PMID 25901891

3332. Menaquinone Secretion/ Uptake (Menaquinone 10) (MAR11330)
   Menaquinone-10 [cytosol] <-> Menaquinone-10 [extracellular]
   Evidence: PMID 25901891
   MetaNetX MNXR206085

3333. Menaquinone Secretion/ Uptake (Menaquinone 11) (MAR11331)
   Menaquinone-11 [cytosol] <-> Menaquinone-11 [extracellular]
   Evidence: PMID 25901891
   MetaNetX MNXR155939

3334. Menaquinone Secretion/ Uptake (Menaquinone 7) (MAR11332)
   Menaquinone-7 [cytosol] <-> Menaquinone-7 [extracellular]
   Evidence: PMID 25901891
   MetaNetX MNXR137148

3335. Menaquinone Secretion/ Uptake (Menaquinone 9) (MAR11333)
   Menaquinone-9 [cytosol] <-> Menaquinone-9 [extracellular]
   Evidence: PMID 25901891

3336. De-Fuc Form of Pa6 (W/O Peptide Linkage) Transport, Lysosome to Extracellular (MAR11334)
   de-Fuc form of PA6 (wo peptide linkage) [extracellular] <-> de-Fuc form of PA6 (wo peptide linkage) [cytosol]
   Evidence: PMID 25901891
   MetaNetX MNXR157088

3337. Stn_Antigen (Mucin O-Glycan) Export (MAR11335)
   sialyl-Tn antigen [Golgi apparatus] -> sialyl-Tn antigen [extracellular]
   Evidence: PMID 25901891
   MetaNetX MNXR142788

3338. Lipoamide Transport (MAR11346), EC 3.1.1.23
   lipoamide [extracellular] <-> lipoamide [cytosol]
   Evidence: PMID 17536819
   MetaNetX MNXR156884

3339. Transport of Lipoamide, Mitochondrial (MAR11361)
   lipoamide [cytosol] <-> lipoamide [mitochondria]
   MetaNetX MNXR156884

3340. Transport of F1Alpha, Lysosomal (MAR11354), EC 6.2.1.2
   F1alpha [extracellular] <-> F1alpha [lysosome]
   MetaNetX MNXR99060

3341. transport of F1alpha (Golgi apparatus to lysosome) (MAR08259)
   F1alpha [Golgi apparatus] <-> F1alpha [lysosome]
   MetaNetX MNXR99060

3342. Transport of F1Alpha, Golgi Apparatus (MAR11355)
   F1alpha [extracellular] <-> F1alpha [Golgi apparatus]
   MetaNetX MNXR99060

3343. Transport of gncore 1, Golgi Apparatus (MAR11356)
   glcnac-alpha-1,4-core 1 [Golgi apparatus] <-> glcnac-alpha-1,4-core 1 [cytosol]
   MetaNetX MNXR156806

3344. Extracellular Transport of gncore 1 (MAR11298)
   glcnac-alpha-1,4-core 1 [cytosol] <-> glcnac-alpha-1,4-core 1 [extracellular]
   MetaNetX MNXR156806

3345. Transport of 3-(4-Hydroxyphenyl)Lactate, Mitochondrial (MAR11357)
   4-hydroxyphenyllactate [cytosol] + H+ [cytosol] <-> 4-hydroxyphenyllactate [mitochondria] + H+ [mitochondria]

3346. Transport of 3-Hydroxy-Isobutyrate, Mitochondrial (MAR11358)
   3-hydroxyisobutyrate [mitochondria] -> 3-hydroxyisobutyrate [cytosol]
   MetaNetX MNXR156355

3347. Transport of 3-Hydroxy-2-Methylpropanoate, Diffusion (MAR09969), EC 3.1.1.4
   3-hydroxyisobutyrate [cytosol] <-> 3-hydroxyisobutyrate [extracellular]
   MetaNetX MNXR156355

3348. Transport of 3-Hydroxypropionate, Mitochondrial (MAR11359)
   hydracrylate [cytosol] <-> hydracrylate [mitochondria]
   Rhea 34951; MetaNetX MNXR94904

3349. Transport of N-Acetyl-L-Glutamate, Mitochondrial (MAR11360), EC 6.2.1.2
   N-acetyl-L-glutamate [cytosol] <-> N-acetyl-L-glutamate [mitochondria]
   MetaNetX MNXR154195

3350. Transport of Phosphatidyl Glycerol Phosphate, Mitochondrial (MAR11363), EC 6.2.1.2
   PGP-CL pool [mitochondria] <-> PGP-CL pool [cytosol]

3351. Transport of O-Methylhippurate, Extracellular (MAR11364)
   O-methylhippurate [cytosol] <-> O-methylhippurate [extracellular]
   Evidence: PMID 4436409
   MetaNetX MNXR155164

3352. Transport of 5Alpha-Cholest-7-En-3Beta-Ol, Endoplasmatic Reticulum (MAR11370)
   lathosterol [cytosol] <-> lathosterol [endoplasmic reticulum]
   MetaNetX MNXR156894

3353. Transport of Phosphatidylglycerol, Endoplasmatic Reticulum (MAR11371)
   PG-CL pool [mitochondria] <-> PG-CL pool [cytosol]

3354. Phosphatidylglycerol Transport (MAR01607), EC 3.1.3.18
   PG-CL pool [extracellular] <-> PG-CL pool [cytosol]
   Evidence: PMID 2164460, 6290284
   MetaNetX MNXR102544

3355. Phosphatidylglycerol Transport by ABCa3 (MAR09897)
   ATP [cytosol] + H2O [cytosol] + PG-CL pool [cytosol] -> ADP [cytosol] + H+ [cytosol] + PG-CL pool [extracellular] + Pi [cytosol]
   Genes: ABCA3

3356. Transport of Phosphorylase-Limit Dextrin (MAR11372)
   glycogenin G4G4 [cytosol] <-> glycogenin G4G4 [extracellular]
   MetaNetX MNXR156031

3357. Transport of 3Alpha, 7Alpha-Dihydroxy-5Beta-Cholestanate, Active Transport (MAR11374)
   3alpha,7alpha-dihydroxy-5beta-cholestanate [cytosol] + ATP [cytosol] + H2O [cytosol] -> 3alpha,7alpha-dihydroxy-5beta-cholestanate [extracellular] + ADP [cytosol] + H+ [cytosol] + Pi [cytosol]
   Genes: ABCB11 or ABCC3 or ABCC11
   Evidence: PMID 19498215
   MetaNetX MNXR204572

3358. Transport of 3Alpha, 7Alpha-Dihydroxy-5Beta-Cholestanate, Sodium Symport (MAR11375)
   3alpha,7alpha-dihydroxy-5beta-cholestanate [cytosol] + Na+ [cytosol] <-> 3alpha,7alpha-dihydroxy-5beta-cholestanate [extracellular] + Na+ [extracellular]
   Genes: SLC10A1
   Evidence: PMID 19498215
   MetaNetX MNXR204573

3359. transport of 3alpha,7alpha,12alpha-trihydroxy-5beta... (cytosol to extracellular) (MAR11377)
   3alpha,7alpha,12alpha-trihydroxy-5beta-cholestanate [cytosol] + ATP [cytosol] + H2O [cytosol] -> 3alpha,7alpha,12alpha-trihydroxy-5beta-cholestanate [extracellular] + ADP [cytosol] + H+ [cytosol] + Pi [cytosol]
   Genes: ABCB11 or ABCC3 or ABCC11
   Evidence: PMID 19498215
   MetaNetX MNXR106326

3360. transport of 3alpha,7alpha,12alpha-trihydroxy-5beta... (cytosol to extracellular) (MAR11378)
   3alpha,7alpha,12alpha-trihydroxy-5beta-cholestanate [cytosol] + Na+ [cytosol] <-> 3alpha,7alpha,12alpha-trihydroxy-5beta-cholestanate [extracellular] + Na+ [extracellular]
   Genes: SLC10A1
   Evidence: PMID 19498215
   MetaNetX MNXR162949

3361. Transport of 5Beta-Cholestane-3Alpha, 7Alpha, 26-Triol, Active Transport (MAR11380)
   5beta-cholestane-3alpha,7alpha,26-triol [cytosol] + ATP [cytosol] + H2O [cytosol] -> 5beta-cholestane-3alpha,7alpha,26-triol [extracellular] + ADP [cytosol] + H+ [cytosol] + Pi [cytosol]
   Genes: ABCB11 or ABCC3 or ABCC11
   Evidence: PMID 19498215

3362. Transport of 5Beta-Cholestane-3Alpha, 7Alpha, 26-Triol, Sodium Symport (MAR11381)
   5beta-cholestane-3alpha,7alpha,26-triol [cytosol] + Na+ [cytosol] <-> 5beta-cholestane-3alpha,7alpha,26-triol [extracellular] + Na+ [extracellular]
   Genes: SLC10A1
   Evidence: PMID 19498215

3363. Transport of 7-Ketolithocholate, Active Transport (MAR11388)
   ATP [cytosol] + H2O [cytosol] + 7-Ketolithocholate [cytosol] -> ADP [cytosol] + H+ [cytosol] + Pi [cytosol] + 7-Ketolithocholate [extracellular]
   Genes: ABCB11 or ABCC3 or ABCC11
   Evidence: PMID 19498215
   MetaNetX MNXR154132

3364. Transport of 7-Ketolithocholate, Sodium Symport (MAR11389)
   Na+ [cytosol] + 7-Ketolithocholate [cytosol] <-> Na+ [extracellular] + 7-Ketolithocholate [extracellular]
   Genes: SLC10A1
   Evidence: PMID 19498215
   MetaNetX MNXR154133

3365. Transport of Glycylleucine by the Apical Pept1 Amino Acid Transporters (MAR11412)
   H+ [extracellular] + Glycylleucine [extracellular] -> H+ [cytosol] + Glycylleucine [cytosol]
   Genes: SLC15A1
   Evidence: PMID 7858848, 14965252, 14977407, 10330047
   MetaNetX MNXR100350

3366. Menaquinone Secretion/ Uptake (Menaquinone 8) (MAR11435)
   Menaquinone-8 [cytosol] <-> Menaquinone-8 [extracellular]
   Evidence: PMID 25901891
   MetaNetX MNXR206086

3367. Transport of Phenylpyruvate via Proton Symport (MAR11442)
   H+ [extracellular] + phenylpyruvate [extracellular] <-> H+ [cytosol] + phenylpyruvate [cytosol]
   Genes: SLC16A7 or SLC16A3 or SLC16A1
   Evidence: PMID 4418160

3368. Transport of Phenylpyruvate via Proton Symport, Mitochondrial (MAR11443)
   H+ [mitochondria] + phenylpyruvate [mitochondria] <-> H+ [cytosol] + phenylpyruvate [cytosol]
   Genes: MPC1 and MPC2
   Evidence: PMID 22883228, 25748677

3369. Transport of 3-Methoxy-4-Hydroxymandelate, Mitochondrial (MAR11444)
   vanillylmandelate [mitochondria] -> vanillylmandelate [cytosol]
   Evidence: PMID 15317907
   MetaNetX MNXR156368

3370. Transport 3-Methoxy-4-Hydroxymandelate, Extracellular (MAR11445)
   vanillylmandelate [cytosol] -> vanillylmandelate [extracellular]
   Evidence: PMID 15317907
   MetaNetX MNXR156368

3371. Transport of Glyoxylate, Extracellular (MAR11447)
   glyoxalate [cytosol] -> glyoxalate [extracellular]
   Evidence: PMID 17055076, 23966945
   Rhea 29723; MetaNetX MNXR100306

3372. 2-Methylbutyrylglycine Transport, Mitochondrial (MAR11449)
   2-methylbutyrylglycine [mitochondria] -> 2-methylbutyrylglycine [cytosol]
   MetaNetX MNXR155174

3373. 3-Methyl-Crotonyl-Glycine Transport, Mitochondrial (MAR11452)
   3-methylcrotonoylglycine [mitochondria] -> 3-methylcrotonoylglycine [cytosol]
   MetaNetX MNXR155147

3374. Isovalerylglycine Transport, Mitochondrial (MAR11455)
   isovalerylglycine [mitochondria] -> isovalerylglycine [cytosol]
   MetaNetX MNXR155172

3375. Transport of N-Acetyl-Tyrosine into Cytosol (MAR11459)
   N-Acetyl-Tyrosine [mitochondria] -> N-Acetyl-Tyrosine [cytosol]
   Evidence: PMID 7705801, 2507878, 11005799
   MetaNetX MNXR154413

3376. Secretion of N-Acetyl-Tyrosine (MAR11460)
   N-Acetyl-Tyrosine [cytosol] -> N-Acetyl-Tyrosine [extracellular]
   Evidence: PMID 7705801, 2507878, 11005799
   MetaNetX MNXR154413

3377. Transport of Succinylacetone (MAR11465)
   Succinylacetone [cytosol] -> Succinylacetone [extracellular]
   MetaNetX MNXR157123
   Note: ISBN:9780781735452

3378. Transport of Acetyl-Vanilalanine (MAR11471)
   N-Acetylvanilalanine [mitochondria] -> N-Acetylvanilalanine [cytosol]
   MetaNetX MNXR156939

3379. Secretion of Acetyl-Vanilalanine (MAR11472)
   N-Acetylvanilalanine [cytosol] -> N-Acetylvanilalanine [extracellular]
   MetaNetX MNXR156939

3380. Secretion of Vanil-Lactate (MAR11473)
   Vanil-Lactate [cytosol] -> Vanil-Lactate [extracellular]
   MetaNetX MNXR157224

3381. Transport of 2-Hydroxy-3-Methyl-Valerate (MAR11477)
   2-Hydroxy-3-Methyl-Valerate [cytosol] <-> 2-Hydroxy-3-Methyl-Valerate [extracellular]
   MetaNetX MNXR156323

3382. Transport of 2-Hydroxy-Isovalerate (MAR11480)
   2-Hydroxy-Isovalerate [cytosol] <-> 2-Hydroxy-Isovalerate [extracellular]
   MetaNetX MNXR156331

3383. Transport of 2-Methyl-3-Hydroxy-Butyrate, Mitochondrial (MAR11483)
   2-Methyl-3-Hydroxy-Butyrate [mitochondria] -> 2-Methyl-3-Hydroxy-Butyrate [cytosol]
   MetaNetX MNXR156335

3384. Transport of 2-Methyl-3-Hydroxy-Butyrate, Extracellular (MAR11484)
   2-Methyl-3-Hydroxy-Butyrate [cytosol] -> 2-Methyl-3-Hydroxy-Butyrate [extracellular]
   MetaNetX MNXR156335

3385. Transport of 2-Methyl-3-Oxo-Valerate, Mitochondrial (MAR11488)
   2-Methyl-3-Oxo-Valerate [mitochondria] -> 2-Methyl-3-Oxo-Valerate [cytosol]
   MetaNetX MNXR153887

3386. Transport of 2-Methyl-3-Hydroxy-Valerate (MAR11490)
   2-Methyl-3-Hydroxy-Valerate [cytosol] -> 2-Methyl-3-Hydroxy-Valerate [extracellular]
   MetaNetX MNXR156336

3387. Transport of 3-Hydroxy-3-Methyl-Glutarate (MAR11493)
   3-Hydroxy-3-Methyl-Glutarate [cytosol] -> 3-Hydroxy-3-Methyl-Glutarate [extracellular]
   MetaNetX MNXR156347

3388. Transport of 3-Methyl-Glutaconate, Mitochondrial (MAR11496)
   3-Methyl-Glutaconate [mitochondria] -> 3-Methyl-Glutaconate [cytosol]
   MetaNetX MNXR156365

3389. Transport of 3-Methyl-Glutaconate, Extracellular (MAR11497)
   3-Methyl-Glutaconate [cytosol] -> 3-Methyl-Glutaconate [extracellular]
   MetaNetX MNXR156365

3390. Transport of 3-Methyl-Glutarate (MAR11500)
   3-Methyl-Glutarate [cytosol] -> 3-Methyl-Glutarate [extracellular]
   MetaNetX MNXR156366

3391. Transport of Propionyl-Glycine, Mitochondrial (MAR11503)
   Propionyl-Glycine [mitochondria] -> Propionyl-Glycine [cytosol]
   MetaNetX MNXR157054

3392. Transport of Propionyl-Glycine, Extracellular (MAR11504)
   Propionyl-Glycine [cytosol] -> Propionyl-Glycine [extracellular]
   MetaNetX MNXR157054

3393. Transport of Mevalonate-Lactone (MAR11507)
   Mevalonate-Lactone [cytosol] -> Mevalonate-Lactone [extracellular]
   Evidence: PMID 11522061
   MetaNetX MNXR156936

3394. Transport of Tiglylglycine, Mitochondrial (MAR11510)
   Tiglyl Glycine [mitochondria] -> Tiglyl Glycine [cytosol]
   MetaNetX MNXR157153

3395. Transport of Tiglylglycine, Extracellular (MAR11511)
   Tiglyl Glycine [cytosol] -> Tiglyl Glycine [extracellular]
   MetaNetX MNXR157153

3396. Transport of 3-Hydroxy-Glutarate, Mitochondrial (MAR11516)
   3-Hydroxy-Glutarate [mitochondria] -> 3-Hydroxy-Glutarate [cytosol]
   Evidence: PMID 16573641, 18348873, 16111821
   MetaNetX MNXR156374
   Note: https://www.springer.com/gp/book/9789400957800

3397. Transport of 3-Hydroxy-Glutarate, Extracellular (MAR11517)
   3-Hydroxy-Glutarate [cytosol] -> 3-Hydroxy-Glutarate [extracellular]
   Evidence: PMID 16573641, 18348873, 16111821
   MetaNetX MNXR156374
   Note: https://www.springer.com/gp/book/9789400957800

3398. Transport of Glutaconate, Mitochondrial (MAR11522)
   Glutaconate [mitochondria] -> Glutaconate [cytosol]
   Evidence: PMID 15922108
   MetaNetX MNXR156784
   Note: https://www.springer.com/gp/book/9789400957800

3399. Transport of Glutaconate, Extracellular (MAR11523)
   Glutaconate [cytosol] -> Glutaconate [extracellular]
   Evidence: PMID 15922108
   MetaNetX MNXR156784
   Note: https://www.springer.com/gp/book/9789400957800

3400. Transport of 3-Hydroxy-Isovalerate, Mitochondrial (MAR11526)
   3-hydroxyisovaleric acid [mitochondria] -> 3-hydroxyisovaleric acid [cytosol]
   Evidence: PMID 4684367, 7116632
   MetaNetX MNXR155148
   Note: ISBN:9783642157196;https://www.springer.com/gp/book/9789400957800

3401. Transport for Beta-Hydroxy-Beta-Methylbutyrate (MAR10161)
   3-hydroxyisovaleric acid [cytosol] <-> 3-hydroxyisovaleric acid [extracellular]
   MetaNetX MNXR155148

3402. Transport of 3-Hydroxy-Adipate, Peroxisomal (MAR11531)
   3-Hydroxy-Adipate [peroxisome] -> 3-Hydroxy-Adipate [cytosol]
   Genes: PXMP2
   Evidence: PMID 2739576, 19352492
   MetaNetX MNXR156349
   Note: https://www.springer.com/gp/book/9789400957800. PXMP2 forms a non-selective pore in the peroxisomal membrane; Pxmp2-/- mice keep part of this permeability (PMID:19352492)